Cardiolipin Biosynthesis CL(16:0/i-16:0/i-17:0/18:2(9Z,11Z)) (SMP0282989)

Organism: Mus musculus
Category: Metabolite Pathway / Metabolic

Description:
Cardiolipin (CL) is an important component of the inner mitochondrial membrane where it constitutes about 20% of the total lipid composition. It is essential for the optimal function of numerous enzymes that are involved in mitochondrial energy metabolism (Wikipedia). Cardiolipin biosynthesis occurs mainly in the mitochondria, but there also exists an alternative synthesis route for CDP-diacylglycerol that takes place in the endoplasmic reticulum. This second route may supplement this pathway. All membrane-localized enzymes are coloured dark green in the image. First, dihydroxyacetone phosphate (or glycerone phosphate) from glycolysis is used by the cytosolic enzyme glycerol-3-phosphate dehydrogenase [NAD(+)] to synthesize sn-glycerol 3-phosphate. Second, the mitochondrial outer membrane enzyme glycerol-3-phosphate acyltransferase esterifies an acyl-group to the sn-1 position of sn-glycerol 3-phosphate to form 1-acyl-sn-glycerol 3-phosphate (lysophosphatidic acid or LPA). Third, the enzyme 1-acyl-sn-glycerol-3-phosphate acyltransferase converts LPA into phosphatidic acid (PA or 1,2-diacyl-sn-glycerol 3-phosphate) by esterifying an acyl-group to the sn-2 position of the glycerol backbone. PA is then transferred to the inner mitochondrial membrane to continue cardiolipin synthesis. Fourth, magnesium-dependent phosphatidate cytidylyltransferase catalyzes the conversion of PA into CDP-diacylglycerol. Fifth, CDP-diacylglycerol--glycerol-3-phosphate 3-phosphatidyltransferase synthesizes phosphatidylglycerophosphate (PGP). Sixth, phosphatidylglycerophosphatase and protein-tyrosine phosphatase dephosphorylates PGP to form phosphatidylglycerol (PG). Last, cardiolipin synthase catalyzes the synthesis of cardiolipin by transferring a phosphatidyl group from a second CDP-diacylglycerol to PG. It requires a divalent metal cation cofactor.

Proteins:
Glycerol-3-phosphate dehydrogenase [NAD(+)], cytoplasmic (Gpd1, P13707); Glycerol-3-phosphate dehydrogenase [NAD(+)], cytoplasmic (Gpd1, Q5DTS5); 1-Acyl-sn-glycerol-3-phosphate acyltransferase epsilon (Agpat5, Q9D1E8); 1-acyl-sn-glycerol-3-phosphate acyltransferase epsilon (Agpat5, Q8CGN6); Phosphatidate cytidylyltransferase 2 (Cds2, Q99L43); Phosphatidate cytidylyltransferase 2 (Cds2, Q6NSU1); CDP-diacylglycerol--glycerol-3-phosphate 3-phosphatidyltransferase, mitochondrial (Pgs1, Q8BHF7); CDP-diacylglycerol--glycerol-3-phosphate 3-phosphatidyltransferase, mitochondrial (Pgs1, Q8R4R7); Phosphatidylglycerophosphatase and protein-tyrosine phosphatase 1 (Ptpmt1, Q66GT5); Phosphatidylglycerophosphatase and protein-tyrosine phosphatase 1 (Ptpmt1, Q9D622); Glycerol-3-phosphate acyltransferase; Cardiolipin synthase

Genes in the diagram:
Gpam, Crls1

Metabolites:
CDP-DG(i-17:0/18:2(9Z,11Z)); Coenzyme A; Cytidine monophosphate; Cytidine triphosphate; Dihydroxyacetone phosphate; Glycerol 3-phosphate; Hydrogen Ion; Isohexadecanoyl-CoA; LysoPA(16:0/0:0); NAD; NADH; PG(16:0/16:0); Phosphate; Pyrophosphate; Water

Reactions among these elements:
1. Dihydroxyacetone phosphate + NADH => Glycerol 3-phosphate + NAD; enzyme: Glycerol-3-phosphate dehydrogenase [NAD(+)], cytoplasmic (Gpd1)

References:
PMID 3027100, PMID 3755721, PMID 3015943, PMID 1721057, PMID 16682971, PMID 16141072